Pathway: 2-Oxocarboxylic acid metabolism - Streptomyces atratus
KEGG pathway sata01210
Organism: Streptomyces atratus (Prokaryotes > Bacteria > Actinomycetota > Streptomyces)
Derived from the reference map by orthology, which does not show that the pathway is active here.
Only part of this genome's gene assignments is listed here.
Class: Pathway map

2-Oxocarboxylic acids, also called 2-oxo acids and alpha-keto acids, are the most elementary set of metabolites that includes pyruvate (2-oxopropanoate), 2-oxobutanoate, oxaloacetate (2-oxosuccinate) and 2-oxoglutarate. This diagram illustrates the architecture of chain extension and modification reaction modules for 2-oxocarboxylic acids. The chain extension module RM001 is a tricarboxylic pathway where acetyl-CoA derived carbon is used to extend the chain length by one. The chain modification modules RM002 (including RM032) and RM033, together with a reductive amination step (RC00006 or RC00036), generate basic and branched-chain amino acids, respectively. The modification module RM030 is used in the biosynthesis of glucosinolates, a class of plant secondary metabolites, for conversion to oxime followed by addition of thio-glucose moiety. Furthermore, the chain extension from 2-oxoadipate to 2-oxosuberate is followed by coenzyme B biosynthesis in methonogenic archaea.

Valine/isoleucine biosynthesis, pyruvate => valine / 2-oxobutanoate => isoleucine (module M00019, complete in this genome):
1) Pyruvate => (S)-2-Acetolactate. (S)-2-Acetolactate + CO2 <=> 2 Pyruvate (R00226, EC 2.2.1.6). Catalysed by acetolactate synthase I/II/III large subunit: C5746_14910, C5746_29280, C5746_35995; acetolactate synthase I/III small subunit: C5746_29285.
2) (S)-2-Acetolactate <=> 3-Hydroxy-3-methyl-2-oxobutanoic acid (R05071, EC 1.1.1.86). Catalysed by ketol-acid reductoisomerase: C5746_29290.
3) 3-Hydroxy-3-methyl-2-oxobutanoic acid => (R)-2,3-Dihydroxy-3-methylbutanoate. (R)-2,3-Dihydroxy-3-methylbutanoate + NADP+ <=> 3-Hydroxy-3-methyl-2-oxobutanoic acid + NADPH + H+ (R04440, EC 1.1.1.86). Catalysed by ketol-acid reductoisomerase: C5746_29290.
- Alternative to steps 2-3: (S)-2-Acetolactate => (R)-2,3-Dihydroxy-3-methylbutanoate. (R)-2,3-Dihydroxy-3-methylbutanoate + NADP+ <=> (S)-2-Acetolactate + NADPH + H+ (R04439, EC 1.1.1.86). Catalysed by ketol-acid reductoisomerase: C5746_29290.
4) (R)-2,3-Dihydroxy-3-methylbutanoate => 3-Methyl-2-oxobutanoic acid. (R)-2,3-Dihydroxy-3-methylbutanoate <=> 3-Methyl-2-oxobutanoic acid + H2O (R04441, EC 4.2.1.9). Catalysed by dihydroxy-acid dehydratase: C5746_18650.
5) 3-Methyl-2-oxobutanoic acid <=> L-Valine. L-Valine + 2-Oxoglutarate <=> 3-Methyl-2-oxobutanoic acid + L-Glutamate (R01214, EC 2.6.1.42). Catalysed by branched-chain amino acid aminotransferase: C5746_01550, C5746_08175, C5746_29360.
6) New starting compound: 2-Oxobutanoate => (S)-2-Aceto-2-hydroxybutanoate. Pyruvate + 2-Oxobutanoate <=> (S)-2-Aceto-2-hydroxybutanoate + CO2 (R08648, EC 2.2.1.6). Catalysed by acetolactate synthase I/II/III large subunit: C5746_14910, C5746_29280, C5746_35995; acetolactate synthase I/III small subunit: C5746_29285.
7) (S)-2-Aceto-2-hydroxybutanoate <=> (R)-3-Hydroxy-3-methyl-2-oxopentanoate (R05069, EC 1.1.1.86). Catalysed by ketol-acid reductoisomerase: C5746_29290.
8) (R)-3-Hydroxy-3-methyl-2-oxopentanoate => (R)-2,3-Dihydroxy-3-methylpentanoate. (R)-2,3-Dihydroxy-3-methylpentanoate + NADP+ <=> (R)-3-Hydroxy-3-methyl-2-oxopentanoate + NADPH + H+ (R05068, EC 1.1.1.86). Catalysed by ketol-acid reductoisomerase: C5746_29290.
9) (R)-2,3-Dihydroxy-3-methylpentanoate => (S)-3-Methyl-2-oxopentanoic acid. (R)-2,3-Dihydroxy-3-methylpentanoate <=> (S)-3-Methyl-2-oxopentanoic acid + H2O (R05070, EC 4.2.1.9). Catalysed by dihydroxy-acid dehydratase: C5746_18650.
10) (S)-3-Methyl-2-oxopentanoic acid <=> L-Isoleucine. L-Isoleucine + 2-Oxoglutarate <=> (S)-3-Methyl-2-oxopentanoic acid + L-Glutamate (R02199, EC 2.6.1.42). Catalysed by branched-chain amino acid aminotransferase: C5746_01550, C5746_08175, C5746_29360.

Citrate cycle, first carbon oxidation, oxaloacetate => 2-oxoglutarate (module M00010, complete in this genome):
1) Oxaloacetate + Acetyl-CoA => Citrate. Citrate + CoA <=> Acetyl-CoA + H2O + Oxaloacetate (R00351, EC 2.3.3.1). Catalysed by citrate synthase: C5746_14765, C5746_23650, C5746_30950, C5746_30955.
2) Citrate => Isocitrate. Citrate <=> cis-Aconitate + H2O (R01325, EC 4.2.1.3). Catalysed by aconitate hydratase: acnA (C5746_32160). Then: Isocitrate <=> cis-Aconitate + H2O (R01900, EC 4.2.1.3). Catalysed by aconitate hydratase: acnA. Alternatively: Citrate <=> Isocitrate (R01324, EC 4.2.1.3). Catalysed by aconitate hydratase: acnA.
3) Isocitrate => 2-Oxoglutarate. Isocitrate + NADP+ <=> Oxalosuccinate + NADPH + H+ (R01899, EC 1.1.1.42). Catalysed by isocitrate dehydrogenase: C5746_03425. Then: Oxalosuccinate <=> 2-Oxoglutarate + CO2 (R00268, EC 1.1.1.42). Catalysed by isocitrate dehydrogenase: C5746_03425. Alternatively: Isocitrate + NADP+ <=> 2-Oxoglutarate + CO2 + NADPH + H+ (R00267, EC 1.1.1.42). Catalysed by isocitrate dehydrogenase: C5746_03425.

Ornithine biosynthesis, glutamate => ornithine (module M00028, complete in this genome):
1) L-Glutamate => N-Acetyl-L-glutamate. Acetyl-CoA + L-Glutamate <=> CoA + N-Acetyl-L-glutamate (R00259, EC 2.3.1.1). Catalysed by amino-acid N-acetyltransferase: C5746_18760; glutamate N-acetyltransferase / amino-acid N-acetyltransferase: C5746_08365; N-acetylglutamate synthase: C5746_27180.
2) N-Acetyl-L-glutamate => N-Acetyl-L-glutamate 5-phosphate. ATP + N-Acetyl-L-glutamate <=> ADP + N-Acetyl-L-glutamate 5-phosphate (R02649, EC 2.7.2.8). Catalysed by acetylglutamate kinase: argB (C5746_08360).
3) N-Acetyl-L-glutamate 5-phosphate => N-Acetyl-L-glutamate 5-semialdehyde. N-Acetyl-L-glutamate 5-semialdehyde + Orthophosphate + NADP+ <=> N-Acetyl-L-glutamate 5-phosphate + NADPH + H+ (R03443, EC 1.2.1.38). Catalysed by N-acetyl-gamma-glutamyl-phosphate reductase: C5746_08370.
4) N-Acetyl-L-glutamate 5-semialdehyde => N-Acetylornithine. N-Acetylornithine + 2-Oxoglutarate <=> N-Acetyl-L-glutamate 5-semialdehyde + L-Glutamate (R02283, EC 2.6.1.11). Catalysed by acetylornithine/N-succinyldiaminopimelate aminotransferase: C5746_08355.
5) N-Acetylornithine => L-Ornithine. N-Acetylornithine + H2O <=> Acetate + L-Ornithine (R00669, EC 3.5.1.16). Catalysed by acetylornithine deacetylase: C5746_04420. Alternatively: N-Acetylornithine + L-Glutamate <=> L-Ornithine + N-Acetyl-L-glutamate (R02282, EC 2.3.1.35). Catalysed by glutamate N-acetyltransferase / amino-acid N-acetyltransferase: C5746_08365.

Leucine biosynthesis, 2-oxoisovalerate => 2-oxoisocaproate (module M00432, complete in this genome):
1) 3-Methyl-2-oxobutanoic acid + Acetyl-CoA => alpha-Isopropylmalate. alpha-Isopropylmalate + CoA <=> Acetyl-CoA + 3-Methyl-2-oxobutanoic acid + H2O (R01213, EC 2.3.3.13). Catalysed by 2-isopropylmalate synthase: leuA (C5746_13655), C5746_29390.
2) alpha-Isopropylmalate => (2R,3S)-3-Isopropylmalate. alpha-Isopropylmalate <=> 2-Isopropylmaleate + H2O (R03968, EC 4.2.1.33). Catalysed by 3-isopropylmalate/(R)-2-methylmalate dehydratase large subunit: leuC (C5746_29625); 3-isopropylmalate/(R)-2-methylmalate dehydratase small subunit: leuD (C5746_29630). Then: (2R,3S)-3-Isopropylmalate <=> 2-Isopropylmaleate + H2O (R04001, EC 4.2.1.33). Catalysed by 3-isopropylmalate/(R)-2-methylmalate dehydratase large subunit: leuC; 3-isopropylmalate/(R)-2-methylmalate dehydratase small subunit: leuD.
3) (2R,3S)-3-Isopropylmalate => 4-Methyl-2-oxopentanoate. (2R,3S)-3-Isopropylmalate + NAD+ <=> (2S)-2-Isopropyl-3-oxosuccinate + NADH + H+ (R04426, EC 1.1.1.85). Catalysed by 3-isopropylmalate dehydrogenase: C5746_29355. Then: 4-Methyl-2-oxopentanoate + CO2 <=> (2S)-2-Isopropyl-3-oxosuccinate (R01652). Non-enzymatic.

Ectoine biosynthesis, aspartate => ectoine (module M00033, complete in this genome):
1) L-Aspartate => 4-Phospho-L-aspartate. ATP + L-Aspartate <=> ADP + 4-Phospho-L-aspartate (R00480, EC 2.7.2.4). Catalysed by aspartate kinase: C5746_19415.
2) 4-Phospho-L-aspartate => L-Aspartate 4-semialdehyde. L-Aspartate 4-semialdehyde + Orthophosphate + NADP+ <=> 4-Phospho-L-aspartate + NADPH + H+ (R02291, EC 1.2.1.11). Catalysed by aspartate-semialdehyde dehydrogenase: C5746_14335, C5746_19410.
3) L-Aspartate 4-semialdehyde => L-2,4-Diaminobutanoate. L-Glutamate + L-Aspartate 4-semialdehyde <=> 2-Oxoglutarate + L-2,4-Diaminobutanoate (R06977, EC 2.6.1.76). Catalysed by diaminobutyrate-2-oxoglutarate transaminase: ectB (C5746_01640), ectB (C5746_10220), C5746_30770.
4) L-2,4-Diaminobutanoate => N(gamma)-Acetyldiaminobutyrate. L-2,4-Diaminobutanoate + Acetyl-CoA <=> N(gamma)-Acetyldiaminobutyrate + CoA (R06978, EC 2.3.1.178). Catalysed by L-2,4-diaminobutyric acid acetyltransferase: ectA (C5746_10215).
5) N(gamma)-Acetyldiaminobutyrate => Ectoine. N(gamma)-Acetyldiaminobutyrate <=> H2O + Ectoine (R06979, EC 4.2.1.108). Catalysed by L-ectoine synthase: ectC (C5746_10225).

Isoleucine biosynthesis, pyruvate => 2-oxobutanoate (module M00535, partly present):
1) Pyruvate => (R)-2-Methylmalate. Reaction R07399.
2) (R)-2-Methylmalate => 2-Methylmaleate. (R)-2-Methylmalate <=> 2-Methylmaleate + H2O (R03896, EC 4.2.1.35). Catalysed by 3-isopropylmalate/(R)-2-methylmalate dehydratase large subunit: leuC; 3-isopropylmalate/(R)-2-methylmalate dehydratase small subunit: leuD.
3) 2-Methylmaleate => D-erythro-3-Methylmalate. 2-Methylmaleate + H2O <=> D-erythro-3-Methylmalate (R03898, EC 4.2.1.35). Catalysed by 3-isopropylmalate/(R)-2-methylmalate dehydratase large subunit: leuC; 3-isopropylmalate/(R)-2-methylmalate dehydratase small subunit: leuD.
4) D-erythro-3-Methylmalate => 2-Oxobutanoate. 2-Oxobutanoate + CO2 + NADH + H+ <=> D-erythro-3-Methylmalate + NAD+ (R00994, EC 1.1.1.85). Catalysed by 3-isopropylmalate dehydrogenase: C5746_29355.

Further reactions:
- 2-Oxoglutarate <=> L-Glutamate. L-Alanine + 2-Oxoglutarate <=> Pyruvate + L-Glutamate (R00258, EC 2.6.1.2). Catalysed by alanine-synthesizing transaminase: C5746_10745, C5746_26320.
- Links 2-Oxoglutarate + L-Phenylalanine and L-Glutamate + Phenylpyruvate. L-Phenylalanine + 2-Oxoglutarate <=> Phenylpyruvate + L-Glutamate (R00694, EC 2.6.1.1). Catalysed by aspartate aminotransferase: C5746_24605.
- Links 2-Oxoglutarate + L-Tyrosine and L-Glutamate + 3-(4-Hydroxyphenyl)pyruvate. L-Tyrosine + 2-Oxoglutarate <=> 3-(4-Hydroxyphenyl)pyruvate + L-Glutamate (R00734, EC 2.6.1.1). Catalysed by aspartate aminotransferase: C5746_24605.
- 2-Oxoglutarate => Succinyl-CoA. 2 Reduced ferredoxin + Succinyl-CoA + CO2 + 2 H+ <=> 2 Oxidized ferredoxin + 2-Oxoglutarate + CoA (R01197, EC 1.2.7.11, 1.2.7.3). Catalysed by 2-oxoglutarate/2-oxoacid ferredoxin oxidoreductase subunit alpha: C5746_24410; 2-oxoglutarate/2-oxoacid ferredoxin oxidoreductase subunit beta: C5746_24405.
- 2-Oxoglutarate => Succinyl-CoA. 2-Oxoglutarate + CoA + NAD+ <=> Succinyl-CoA + CO2 + NADH + H+ (R08549, EC 1.2.1.105). Catalysed by dihydrolipoyl dehydrogenase: lpdA (C5746_11920); multifunctional 2-oxoglutarate metabolism enzyme: kgd (C5746_28020).
- 2-Oxoadipate => Glutaryl-CoA. 2-Oxoadipate + CoA + NAD+ <=> Glutaryl-CoA + CO2 + NADH + H+ (R01933, EC 1.2.1.-). Catalysed by dihydrolipoyl dehydrogenase: lpdA.
- Pyruvate => Acetyl-CoA. Pyruvate + CoA + NAD+ <=> Acetyl-CoA + CO2 + NADH + H+ (R00209, EC 1.2.1.104). Catalysed by pyruvate dehydrogenase E1 component: aceE (C5746_11935), aceE (C5746_13185); dihydrolipoyl dehydrogenase: lpdA.
- Pyruvate => Acetyl-CoA. 2 Reduced ferredoxin + Acetyl-CoA + CO2 + 2 H+ <=> 2 Oxidized ferredoxin + Pyruvate + CoA (R01196, EC 1.2.7.11). Catalysed by 2-oxoglutarate/2-oxoacid ferredoxin oxidoreductase subunit alpha: C5746_24410; 2-oxoglutarate/2-oxoacid ferredoxin oxidoreductase subunit beta: C5746_24405.
- 3-Methyl-2-oxobutanoic acid => 2-Methylpropanoyl-CoA. 3-Methyl-2-oxobutanoic acid + CoA + NAD+ <=> 2-Methylpropanoyl-CoA + CO2 + NADH + H+ (R01210, EC 1.2.1.25). Catalysed by 2-oxoisovalerate dehydrogenase E1 component subunit alpha: pdhA (C5746_20425), pdhA (C5746_20515); 2-oxoisovalerate dehydrogenase E1 component subunit beta: C5746_20420, C5746_20510; dihydrolipoyl dehydrogenase: lpdA; 2-oxoisovalerate dehydrogenase E2 component (dihydrolipoyl transacylase): C5746_20415, C5746_20505.
- 2-Oxobutanoate <=> (S)-2-Aminobutanoate. (S)-2-Aminobutanoate + 2-Oxoglutarate <=> 2-Oxobutanoate + L-Glutamate (R10991, EC 2.6.1.42). Catalysed by branched-chain amino acid aminotransferase: C5746_01550, C5746_08175, C5746_29360.
- (S)-3-Methyl-2-oxopentanoic acid => (S)-2-Methylbutanoyl-CoA. (S)-3-Methyl-2-oxopentanoic acid + CoA + NAD+ <=> (S)-2-Methylbutanoyl-CoA + CO2 + NADH + H+ (R03171, EC 1.2.1.25). Catalysed by 2-oxoisovalerate dehydrogenase E1 component subunit alpha: pdhA; 2-oxoisovalerate dehydrogenase E1 component subunit beta: C5746_20420, C5746_20510; dihydrolipoyl dehydrogenase: lpdA; 2-oxoisovalerate dehydrogenase E2 component (dihydrolipoyl transacylase): C5746_20415, C5746_20505.
- Oxaloacetate <=> L-Aspartate. L-Aspartate + 2-Oxoglutarate <=> Oxaloacetate + L-Glutamate (R00355, EC 2.6.1.1). Catalysed by aspartate aminotransferase: C5746_24605.
- alpha-Isopropylmalate => (2R,3S)-3-Isopropylmalate. (2R,3S)-3-Isopropylmalate <=> alpha-Isopropylmalate (R10170, EC 4.2.1.33). Catalysed by 3-isopropylmalate/(R)-2-methylmalate dehydratase large subunit: leuC; 3-isopropylmalate/(R)-2-methylmalate dehydratase small subunit: leuD.
- (2R,3S)-3-Isopropylmalate => 4-Methyl-2-oxopentanoate. (2R,3S)-3-Isopropylmalate + NAD+ <=> 4-Methyl-2-oxopentanoate + CO2 + NADH + H+ (R10052, EC 1.1.1.85). Catalysed by 3-isopropylmalate dehydrogenase: C5746_29355.
- 4-Methyl-2-oxopentanoate <=> L-Leucine. L-Leucine + 2-Oxoglutarate <=> 4-Methyl-2-oxopentanoate + L-Glutamate (R01090, EC 2.6.1.42). Catalysed by branched-chain amino acid aminotransferase: C5746_01550, C5746_08175, C5746_29360.
- 4-Methyl-2-oxopentanoate => 3-Methylbutanoyl-CoA. 4-Methyl-2-oxopentanoate + CoA + NAD+ <=> 3-Methylbutanoyl-CoA + CO2 + NADH + H+ (R01651, EC 1.2.1.25). Catalysed by 2-oxoisovalerate dehydrogenase E1 component subunit alpha: pdhA; 2-oxoisovalerate dehydrogenase E1 component subunit beta: C5746_20420, C5746_20510; dihydrolipoyl dehydrogenase: lpdA; 2-oxoisovalerate dehydrogenase E2 component (dihydrolipoyl transacylase): C5746_20415, C5746_20505.
- 2-(2'-Methylthio)ethylmalic acid <=> 3-(2'-Methylthio)ethylmalic acid (R08620, EC 4.2.1.170). Catalysed by 3-isopropylmalate/(R)-2-methylmalate dehydratase large subunit: leuC.
- Links 2-Oxo-5-methylthiopentanoic acid and Homomethionine. 2-Oxo-5-methylthiopentanoic acid + L-Amino acid <=> Homomethionine + 2-Oxo acid (R08622, EC 2.6.1.-). Catalysed by branched-chain amino acid aminotransferase: C5746_01550, C5746_08175, C5746_29360.
- 2-(3'-Methylthio)propylmalic acid <=> 3-(3'-Methylthio)propylmalic acid (R08624, EC 4.2.1.170). Catalysed by 3-isopropylmalate/(R)-2-methylmalate dehydratase large subunit: leuC.
- Links 2-Oxo-6-methylthiohexanoic acid and Dihomomethionine. 2-Oxo-6-methylthiohexanoic acid + L-Amino acid <=> Dihomomethionine + 2-Oxo acid (R08626, EC 2.6.1.-). Catalysed by branched-chain amino acid aminotransferase: C5746_01550, C5746_08175, C5746_29360.
- 2-(4'-Methylthio)butylmalic acid <=> 3-(4'-Methylthio)butylmalic acid (R08628, EC 4.2.1.170). Catalysed by 3-isopropylmalate/(R)-2-methylmalate dehydratase large subunit: leuC.
- 2-(5'-Methylthio)pentylmalic acid <=> 3-(5'-Methylthio)pentylmalic acid (R08634, EC 4.2.1.170). Catalysed by 3-isopropylmalate/(R)-2-methylmalate dehydratase large subunit: leuC.
- 2-(6'-Methylthio)hexylmalic acid <=> 3-(6'-Methylthio)hexylmalic acid (R08641, EC 4.2.1.170). Catalysed by 3-isopropylmalate/(R)-2-methylmalate dehydratase large subunit: leuC.
- 2-(7'-Methylthio)heptylmalic acid <=> 3-(7'-Methylthio)heptylmalic acid (R08645, EC 4.2.1.170). Catalysed by 3-isopropylmalate/(R)-2-methylmalate dehydratase large subunit: leuC.

Modules complete in this genome:
- Valine/isoleucine biosynthesis, pyruvate => valine / 2-oxobutanoate => isoleucine (M00019)
- Ornithine biosynthesis, glutamate => ornithine (M00028)
- Ectoine biosynthesis, aspartate => ectoine (M00033)
- Citrate cycle, first carbon oxidation, oxaloacetate => 2-oxoglutarate (M00010)
- Citrate cycle, second carbon oxidation, 2-oxoglutarate => oxaloacetate (M00011)
- Leucine biosynthesis, 2-oxoisovalerate => 2-oxoisocaproate (M00432)
